# De Novo Triacylglycerol Biosynthesis TG(20:0/20:0/22:5(7Z,10Z,13Z,16Z,19Z)) (SMP0018973, PW019848)

Organism: Homo sapiens
Category: Metabolite Pathway / Metabolic

## Reactions and transport
1. NADH + Dihydroxyacetone phosphate + Hydrogen Ion => NAD + Glycerol 3-phosphate; catalysed by Glycerol-3-phosphate dehydrogenase [NAD(+)], cytoplasmic (GPD1)
2. Eicosanoyl-CoA + Glycerol 3-phosphate => Coenzyme A + LPA(20:0/0:0); catalysed by Glycerol-3-phosphate acyltransferase 1, mitochondrial (GPAM)
3. Eicosanoyl-CoA + LPA(20:0/0:0) => Coenzyme A + PA(20:0/20:0); catalysed by 1-acyl-sn-glycerol-3-phosphate acyltransferase alpha (AGPAT1)
4. Water + PA(20:0/20:0) => DG(20:0/20:0/0:0) + Phosphate; catalysed by Phosphatidate phosphatase LPIN1 (LPIN1)
5. Clupanodonoyl-CoA + DG(20:0/20:0/0:0) => Coenzyme A + TG(20:0/20:0/22:5(7Z,10Z,13Z,16Z,19Z)); catalysed by Diacylglycerol O-acyltransferase 1 (DGAT1)

## Linked pathways
Glycolysis via Dihydroxyacetone phosphate

## Proteins
Glycerol-3-phosphate acyltransferase 1, mitochondrial (GPAM, Q9HCL2); Glycerol-3-phosphate dehydrogenase [NAD(+)], cytoplasmic (GPD1, P21695); 1-acyl-sn-glycerol-3-phosphate acyltransferase alpha (AGPAT1, Q99943); Diacylglycerol O-acyltransferase 1 (DGAT1, O75907); Phosphatidate phosphatase LPIN1 (LPIN1, Q14693)

## Metabolites
Clupanodonoyl-CoA; Coenzyme A; DG(20:0/20:0/0:0); Dihydroxyacetone phosphate; Eicosanoyl-CoA; Glycerol 3-phosphate; Hydrogen Ion; LPA(20:0/0:0); NAD; NADH; PA(20:0/20:0); Phosphate; TG(20:0/20:0/22:5(7Z,10Z,13Z,16Z,19Z)); Water

## Summary
A triglyceride (TG, triacylglycerol, TAG, or triacylglyceride) is an ester derived from glycerol and three fatty acids. Triglycerides are the main constituents of body fat in humans and other animals, as well as vegetable fat. They are also present in the blood to enable the bidirectional transference of adipose fat and blood glucose from the liver, and are a major component of human skin oils. (Wikipedia) De novo biosynthesis of triglycerides is also known as the phosphatidic acid pathway, and it is mainly associated with the liver and adipose tissue. All membrane-localized enzymes are coloured dark green in the image. First, dihydroxyacetone phosphate (or glycerone phosphate) from glycolysis is used by the cytosolic enzyme glycerol-3-phosphate dehydrogenase [NAD(+)] to synthesize sn-glycerol 3-phosphate. Second, the mitochondrial outer membrane enzyme glycerol-3-phosphate acyltransferase esterifies an acyl-group to the sn-1 position of sn-glycerol 3-phosphate to form 1-acyl-sn-glycerol 3-phosphate (lysophosphatidic acid or LPA). The next three steps are localized to the endoplasmic reticulum membrane. The enzyme 1-acyl-sn-glycerol-3-phosphate acyltransferase converts LPA into phosphatidic acid (1,2-diacyl-sn-glycerol 3-phosphate) by esterifying an acyl-group to the sn-2 position of the glycerol backbone. Next, magnesium-dependent phosphatidate phosphatase catalyzes the conversion of phosphatidic acid into diacylglycerol. Last, the enzyme diacylglycerol O-acyltransferase synthesizes triacylglycerol from diacylglycerol and a fatty acyl-CoA.

## References
PMID 18238778, PMID 21873652, PMID 16214399, PMID 8944226, PMID 24549054, PMID 7772607, PMID 14702039, PMID 17974005